A KEGG organism pathway
Organism: Campylobacter jejuni subsp. jejuni M1 (Prokaryotes > Bacteria > Campylobacterota > Campylobacter) (part 4 of 5)
Derived from the reference map by orthology, which does not show that the pathway is active here.

Reaction sequence 57 (genes listed for only part of it)
1) 5-(2-Hydroxyethyl)-4-methylthiazole <=> 4-Methyl-5-(2-phosphooxyethyl)thiazole. Reaction R04448. No gene is listed for this step.
2) New starting compound: 4-Amino-5-hydroxymethyl-2-methylpyrimidine <=> 4-Amino-2-methyl-5-(phosphooxymethyl)pyrimidine. ATP + 4-Amino-5-hydroxymethyl-2-methylpyrimidine <=> ADP + 4-Amino-2-methyl-5-(phosphooxymethyl)pyrimidine (R03471, EC 2.7.1.49). Catalysed by hydroxymethylpyrimidine/phosphomethylpyrimidine kinase: thiD.
3) 4-Amino-2-methyl-5-(phosphooxymethyl)pyrimidine <=> 4-Amino-5-hydroxymethyl-2-methylpyrimidine diphosphate. Reaction R04509 (thiD), as in step 7 of reaction sequence 46.
4) 4-Amino-5-hydroxymethyl-2-methylpyrimidine diphosphate + 4-Methyl-5-(2-phosphooxyethyl)thiazole <=> Thiamin monophosphate. 4-Amino-5-hydroxymethyl-2-methylpyrimidine diphosphate + 4-Methyl-5-(2-phosphooxyethyl)thiazole <=> Diphosphate + Thiamin monophosphate (R03223, EC 2.5.1.3). Catalysed by thiamine-phosphate pyrophosphorylase: CJM1_1018, thiE.

Reaction sequence 58 (genes listed for only part of it)
1) alpha-D-Glucose <=> alpha-D-Glucose 6-phosphate. Reaction R01786 or R02189. No gene is listed for this step.
2) alpha-D-Glucose 6-phosphate <=> D-Glucose 1-phosphate. D-Glucose 1-phosphate <=> alpha-D-Glucose 6-phosphate (R00959, EC 5.4.2.2). Catalysed by phosphomannomutase / phosphoglucomutase: algC (CJM1_1364).
3) D-Glucose 1-phosphate <=> UDP-glucose. UTP + D-Glucose 1-phosphate <=> Diphosphate + UDP-glucose (R00289, EC 2.7.7.9). Catalysed by UTP--glucose-1-phosphate uridylyltransferase: galU (CJM1_1477).

Reaction sequence 59 (genes listed for only part of it)
1) D-Glucose 1-phosphate <=> dTDP-glucose. dTTP + D-Glucose 1-phosphate <=> Diphosphate + dTDP-glucose (R02328, EC 2.7.7.24). Catalysed by glucose-1-phosphate thymidylyltransferase: rmlA1 (CJM1_1114).
2) dTDP-glucose <=> dTDP-4-oxo-6-deoxy-D-glucose. dTDP-glucose <=> dTDP-4-oxo-6-deoxy-D-glucose + H2O (R06513, EC 4.2.1.46). Catalysed by dTDP-glucose 4,6-dehydratase: rmlB (CJM1_1115).
3) dTDP-4-oxo-6-deoxy-D-glucose <=> dTDP-4-dehydro-beta-L-rhamnose. Reaction R06514. No gene is listed for this step.
4) dTDP-4-dehydro-beta-L-rhamnose <=> dTDP-L-rhamnose. Reaction R02777. No gene is listed for this step.

Reaction sequence 60 (genes listed for only part of it)
1) GMP <=> Guanosine. GMP + H2O <=> Guanosine + Orthophosphate (R01227, EC 3.1.3.5). Catalysed by 5'/3'-nucleotidase: surE.
2) Guanosine <=> Guanine. Guanosine + Orthophosphate <=> Guanine + alpha-D-Ribose 1-phosphate (R02147, EC 2.4.2.1). Catalysed by purine-nucleoside/S-methyl-5'-thioadenosine phosphorylase / adenosine deaminase: CJM1_1198.
3) Guanine <=> Xanthine. Reaction R01676. No gene is listed for this step.
4) Xanthine <=> Urate. Reaction R02103 or R02107. No gene is listed for this step.

Reaction sequence 61 (genes listed for only part of it)
1) Sedoheptulose 7-phosphate <=> D-glycero-alpha-D-manno-Heptose 7-phosphate (R09769, EC 5.3.1.28). Catalysed by D-sedoheptulose 7-phosphate isomerase: gmhA.
2) D-glycero-alpha-D-manno-Heptose 7-phosphate <=> D-glycero-alpha-D-manno-Heptose 1,7-bisphosphate. Reaction R09770. No gene is listed for this step.
3) D-glycero-alpha-D-manno-Heptose 1,7-bisphosphate <=> D-glycero-alpha-D-manno-Heptose 1-phosphate. D-glycero-alpha-D-manno-Heptose 1,7-bisphosphate + H2O <=> D-glycero-alpha-D-manno-Heptose 1-phosphate + Orthophosphate (R09771, EC 3.1.3.83). Catalysed by D-glycero-D-manno-heptose 1,7-bisphosphate phosphatase: gmhB.
4) D-glycero-alpha-D-manno-Heptose 1-phosphate <=> GDP-D-glycero-alpha-D-manno-heptose. Reaction R09772. No gene is listed for this step.

Reaction sequence 62 (genes listed for only part of it)
1) UDP-glucose <=> UDP-glucuronate. UDP-glucose + H2O + 2 NAD+ <=> UDP-glucuronate + 2 NADH + 2 H+ (R00286, EC 1.1.1.22). Catalysed by UDPglucose 6-dehydrogenase: CJM1_1377, udg (CJM1_1385).
2) UDP-glucuronate <=> UDP-D-xylose. UDP-glucuronate <=> UDP-D-xylose + CO2 (R01384, EC 4.1.1.35). Catalysed by UDP-glucuronate decarboxylase: CJM1_1378, uxs1 (CJM1_1386).
3) UDP-D-xylose <=> UDP-L-arabinose. Reaction R01473. No gene is listed for this step.

Further reactions
3-Oxopropanoate <=> 3-Hydroxypropanoate. 3-Hydroxypropanoate + NADP+ <=> 3-Oxopropanoate + NADPH + H+ (R09289, EC 1.1.1.-). Catalysed by 3-hydroxy acid dehydrogenase / malonic semialdehyde reductase: CJM1_0805.
2-Hydroxymuconate <=> gamma-Oxalocrotonate (R03966, EC 5.3.2.6). Catalysed by 4-oxalocrotonate tautomerase: CJM1_0254.
2-Hydroxy-5-methyl-cis,cis-muconate <=> 2-Oxo-5-methyl-cis-muconate (R05389, EC 5.3.2.6). Catalysed by 4-oxalocrotonate tautomerase: CJM1_0254.
2-Oxoglutarate <=> L-Glutamate. L-Glutamate + NADP+ + H2O <=> 2-Oxoglutarate + Ammonia + NADPH + H+ (R00248, EC 1.4.1.13). Catalysed by glutamate synthase (NADPH) large chain: gltA (CJM1_0007); glutamate synthase (NADPH) small chain: gltD (CJM1_0008).
D-Erythrose 4-phosphate + Glycerone phosphate <=> Sedoheptulose 1,7-bisphosphate. Sedoheptulose 1,7-bisphosphate <=> Glycerone phosphate + D-Erythrose 4-phosphate (R01829, EC 4.1.2.13). Catalysed by fructose-bisphosphate aldolase, class II: fba.
L-Methionine <=> S-Adenosyl-L-methionine. Orthophosphate + Diphosphate + S-Adenosyl-L-methionine <=> ATP + L-Methionine + H2O (R00177, EC 2.5.1.6). Catalysed by S-adenosylmethionine synthetase: metK (CJM1_1073).
5'-Methylthioadenosine <=> 5-Methylthio-D-ribose. 5'-Methylthioadenosine + H2O <=> Adenine + 5-Methylthio-D-ribose (R01401, EC 3.2.2.9). Catalysed by adenosylhomocysteine/aminodeoxyfutalosine nucleosidase: mtnN.
5'-Methylthioadenosine <=> S-Methyl-5-thio-D-ribose 1-phosphate. 5'-Methylthioadenosine + Orthophosphate <=> Adenine + S-Methyl-5-thio-D-ribose 1-phosphate (R01402, EC 2.4.2.28). Catalysed by purine-nucleoside/S-methyl-5'-thioadenosine phosphorylase / adenosine deaminase: CJM1_1198.
trans-Anhydromevalonate 5-phosphate <=> Isopentenyl phosphate. trans-Anhydromevalonate 5-phosphate <=> Isopentenyl phosphate + CO2 (R12895, EC 4.1.1.126). Catalysed by flavin prenyltransferase: CJM1_0742.
L-Lysine <=> D-Lysine (R00460, EC 5.1.1.10). Catalysed by amino-acid racemase: CJM1_0084.
alpha-D-Glucose 6-phosphate <=> beta-D-Glucose 6-phosphate (R02739, EC 5.3.1.9). Catalysed by glucose-6-phosphate isomerase: pgi.
Glycolate + Oxygen <=> Glyoxylate + Hydrogen peroxide (R00475, EC 1.1.3.15). Catalysed by glycolate dehydrogenase FAD-linked subunit: glcD (CJM1_1194); glycolate dehydrogenase iron-sulfur subunit: CJM1_0964.
Demethylmenaquinol <=> Menaquinol. Demethylmenaquinol + S-Adenosyl-L-methionine <=> Menaquinol + S-Adenosyl-L-homocysteine (R09736, EC 2.1.1.163). Catalysed by demethylmenaquinone methyltransferase / 2-methoxy-6-polyprenyl-1,4-benzoquinol methylase: ubiE (CJM1_0304).
4-Hydroxybenzoate + all-trans-Polyprenyl diphosphate <=> 4-Hydroxy-3-polyprenylbenzoate. all-trans-Polyprenyl diphosphate + 4-Hydroxybenzoate <=> 4-Hydroxy-3-polyprenylbenzoate + Diphosphate (R05000, EC 2.5.1.39). Catalysed by 4-hydroxybenzoate polyprenyltransferase: ubiA (CJM1_0166).
4-Hydroxy-3-polyprenylbenzoate <=> 2-Polyprenylphenol. 2-Polyprenylphenol + CO2 <=> 4-Hydroxy-3-polyprenylbenzoate (R04985, EC 4.1.1.98). Catalysed by 4-hydroxy-3-polyprenylbenzoate decarboxylase: CJM1_0521; flavin prenyltransferase: CJM1_0742.
2-Methoxy-6-all-trans-polyprenyl-1,4-benzoquinol <=> 5-Methoxy-2-methyl-3-(all-trans-polyprenyl)benzene-1,4-diol. S-Adenosyl-L-methionine + 2-Methoxy-6-all-trans-polyprenyl-1,4-benzoquinol <=> S-Adenosyl-L-homocysteine + 5-Methoxy-2-methyl-3-(all-trans-polyprenyl)benzene-1,4-diol (R09737, EC 2.1.1.201). Catalysed by demethylmenaquinone methyltransferase / 2-methoxy-6-polyprenyl-1,4-benzoquinol methylase: ubiE.
Coproporphyrin III <=> Fe-coproporphyrin III. Fe-coproporphyrin III + 2 H+ <=> Coproporphyrin III + Fe2+ (R11329, EC 4.99.1.9). Catalysed by protoporphyrin/coproporphyrin ferrochelatase: hemH.
Nicotinate D-ribonucleotide <=> Deamino-NAD+. ATP + Nicotinate D-ribonucleotide <=> Diphosphate + Deamino-NAD+ (R03005, EC 2.7.7.18). Catalysed by nicotinate-nucleotide adenylyltransferase: nadD (CJM1_1361).
Deamino-NAD+ <=> NAD+. ATP + Deamino-NAD+ + Ammonia <=> AMP + Diphosphate + NAD+ (R00189, EC 6.3.1.5). Catalysed by NAD+ synthase: nadE (CJM1_0787).
(Z)-But-2-ene-1,2,3-tricarboxylate <=> (2S,3R)-3-Hydroxybutane-1,2,3-tricarboxylate. (2S,3R)-3-Hydroxybutane-1,2,3-tricarboxylate <=> (Z)-But-2-ene-1,2,3-tricarboxylate + H2O (R04425, EC 4.2.1.99). Catalysed by aconitate hydratase 2 / 2-methylisocitrate dehydratase: acnB.
L-Leucine <=> 4-Methyl-2-oxopentanoate. L-Leucine + 2-Oxoglutarate <=> 4-Methyl-2-oxopentanoate + L-Glutamate (R01090, EC 2.6.1.42). Catalysed by branched-chain amino acid aminotransferase: ilvE.
D-Mannose 6-phosphate <=> D-Mannose 1-phosphate (R01818, EC 5.4.2.8). Catalysed by phosphomannomutase / phosphoglucomutase: algC.
Oxaloacetate <=> L-Aspartate. L-Aspartate + 2-Oxoglutarate <=> Oxaloacetate + L-Glutamate (R00355, EC 2.6.1.1). Catalysed by aspartate aminotransferase: aspC.
Anthraniloyl-CoA <=> 2-Methylquinolin-4-ol. Anthraniloyl-CoA + 2 Malonyl-CoA <=> 2-Methylquinolin-4-ol + 3 CO2 + 3 CoA (R12049, EC 2.3.1.-). Catalysed by acyl carrier protein: acpP (CJM1_0425).
Indoleglycerol phosphate <=> Indole. Indoleglycerol phosphate <=> Indole + D-Glyceraldehyde 3-phosphate (R02340, EC 4.2.1.20). Catalysed by tryptophan synthase alpha chain: trpA; tryptophan synthase beta chain: tsb1.
Acetate <=> Acetyl-CoA. ATP + Acetate + CoA <=> AMP + Diphosphate + Acetyl-CoA (R00235, EC 6.2.1.1). Catalysed by acetyl-CoA synthetase: acsA (CJM1_1478).
5,10-Methylenetetrahydrofolate <=> 5-Methyltetrahydrofolate. 5-Methyltetrahydrofolate + NAD+ <=> 5,10-Methylenetetrahydrofolate + NADH + H+ (R07168, EC 1.5.1.54). Catalysed by methylenetetrahydrofolate reductase (NADH): metF (CJM1_1184).
5-Hydroxyisourate <=> 5-Hydroxy-2-oxo-4-ureido-2,5-dihydro-1H-imidazole-5-carboxylate. 5-Hydroxyisourate + H2O <=> 5-Hydroxy-2-oxo-4-ureido-2,5-dihydro-1H-imidazole-5-carboxylate (R06601, EC 3.5.2.17). Catalysed by 5-hydroxyisourate hydrolase: CJM1_0698.
L-Threonine <=> 2-Oxobutanoate. L-Threonine <=> 2-Oxobutanoate + Ammonia (R00996, EC 4.3.1.19). Catalysed by threonine dehydratase: ilvA (CJM1_0801).
S-Adenosyl-L-homocysteine <=> S-Ribosyl-L-homocysteine. S-Adenosyl-L-homocysteine + H2O <=> S-Ribosyl-L-homocysteine + Adenine (R00194, EC 3.2.2.9). Catalysed by adenosylhomocysteine/aminodeoxyfutalosine nucleosidase: mtnN.
S-Ribosyl-L-homocysteine <=> L-Homocysteine. S-Ribosyl-L-homocysteine <=> (S)-4,5-Dihydroxypentane-2,3-dione + L-Homocysteine (R01291, EC 4.4.1.21). Catalysed by S-ribosylhomocysteine lyase: luxS (CJM1_1180).
7,8-Dihydroneopterin 3'-triphosphate <=> 6-Pyruvoyltetrahydropterin. 7,8-Dihydroneopterin 3'-triphosphate <=> 6-Pyruvoyltetrahydropterin + Triphosphate (R04286, EC 4.2.3.12). Catalysed by 6-pyruvoyltetrahydropterin/6-carboxytetrahydropterin synthase: CJM1_0161.
6-Amino-6-deoxyfutalosine <=> Futalosine. 6-Amino-6-deoxyfutalosine + H2O <=> Futalosine + Ammonia (R10695, EC 3.5.4.40). Catalysed by aminodeoxyfutalosine deaminase: CJM1_0069.
Ammonia <=> L-Glutamine. ATP + L-Glutamate + Ammonia <=> ADP + Orthophosphate + L-Glutamine (R00253, EC 6.3.1.2). Catalysed by glutamine synthetase: glnA (CJM1_0681).
(2R)-3-Sulfolactate <=> 3-Sulfopyruvate. (2R)-3-Sulfolactate + NAD+ <=> 3-Sulfopyruvate + NADH + H+ (R07136, EC 1.1.1.37). Catalysed by malate dehydrogenase: mdh.
1-Dephospho-KDO2-lipid A <=> 1-PEtN-KDO2-lipid A. Phosphatidylethanolamine + 1-Dephospho-KDO2-lipid A <=> Diacylglycerol + 1-PEtN-KDO2-lipid A (R12202, EC 2.7.8.43). Catalysed by lipid A ethanolaminephosphotransferase: CJM1_0239.
L-Serine <=> Pyruvate. L-Serine <=> Pyruvate + Ammonia (R00220, EC 4.3.1.17, 4.3.1.19). Catalysed by L-serine dehydratase: sdaA (CJM1_1565); threonine dehydratase: ilvA.
8-Amino-7-(carboxyamino)nonanoate <=> Dethiobiotin. 8-Amino-7-(carboxyamino)nonanoate + ATP <=> Dethiobiotin + ADP + Orthophosphate (R12934, EC 6.3.3.3). Catalysed by dethiobiotin synthetase: bioD.
D-Glucose 1-phosphate <=> CDP-glucose. CTP + D-Glucose 1-phosphate <=> Diphosphate + CDP-glucose (R00956, EC 2.7.7.33). Catalysed by glucose-1-phosphate cytidylyltransferase: rfbF (CJM1_1380).
CDP-4-dehydro-6-deoxy-D-glucose <=> CDP-4-dehydro-3,6-dideoxy-D-glucose. CDP-4-dehydro-3,6-dideoxy-D-glucose + NAD+ + H2O <=> CDP-4-dehydro-6-deoxy-D-glucose + NADH + H+ (R03391, EC 1.17.1.1). Catalysed by CDP-4-dehydro-6-deoxyglucose reductase, E1: rfbH (CJM1_1379).
CDP-4-dehydro-6-deoxy-D-glucose <=> CDP-4-dehydro-3,6-dideoxy-D-glucose. CDP-4-dehydro-3,6-dideoxy-D-glucose + NADP+ + H2O <=> CDP-4-dehydro-6-deoxy-D-glucose + NADPH + H+ (R03392, EC 1.17.1.1). Catalysed by CDP-4-dehydro-6-deoxyglucose reductase, E1: rfbH.
UDP-2-acetamido-2-deoxy-alpha-D-ribo-hex-3-uluronate <=> UDP-2-acetamido-3-amino-2,3-dideoxy-alpha-D-glucuronate. UDP-2-acetamido-2-deoxy-alpha-D-ribo-hex-3-uluronate + L-Glutamate <=> UDP-2-acetamido-3-amino-2,3-dideoxy-alpha-D-glucuronate + 2-Oxoglutarate (R10141, EC 2.6.1.98). Catalysed by UDP-2-acetamido-2-deoxy-ribo-hexuluronate aminotransferase: degT (CJM1_0483).
1D-myo-Inositol 3-phosphate <=> myo-Inositol. 1D-myo-Inositol 3-phosphate + H2O <=> myo-Inositol + Orthophosphate (R01187, EC 3.1.3.25). Catalysed by myo-inositol-1(or 4)-monophosphatase: CJM1_0127.
L-Arginine <=> Agmatine. L-Arginine <=> Agmatine + CO2 (R00566, EC 4.1.1.19). Catalysed by arginine decarboxylase: speA (CJM1_0738).
(S)-Malate <=> Pyruvate + CO2. (S)-Malate + NADP+ <=> Pyruvate + CO2 + NADPH + H+ (R00216, EC 1.1.1.40). Catalysed by malate dehydrogenase (oxaloacetate-decarboxylating)(NADP+): maeB (CJM1_1269).
Sulfate <=> Adenylyl sulfate. ATP + Sulfate <=> Diphosphate + Adenylyl sulfate (R00529, EC 2.7.7.4). Catalysed by sulfate adenylyltransferase: CJM1_1546.
1-Acyl-sn-glycerol 3-phosphate <=> Phosphatidate. Phosphatidate + CoA <=> 1-Acyl-sn-glycerol 3-phosphate + Acyl-CoA (R02241, EC 2.3.1.51). Catalysed by 1-acyl-sn-glycerol-3-phosphate acyltransferase: plsC (CJM1_0494).
(S)-1-Pyrroline-5-carboxylate <=> L-Proline. L-Proline + NAD+ <=> (S)-1-Pyrroline-5-carboxylate + NADH + H+ (R01248, EC 1.5.1.2). Catalysed by pyrroline-5-carboxylate reductase: proC.
Prephenate <=> Phenylpyruvate. Prephenate <=> Phenylpyruvate + H2O + CO2 (R01373, EC 4.2.1.51). Catalysed by chorismate mutase / prephenate dehydratase: pheA.
Phenylpyruvate <=> L-Phenylalanine. L-Phenylalanine + 2-Oxoglutarate <=> Phenylpyruvate + L-Glutamate (R00694, EC 2.6.1.1, 2.6.1.9). Catalysed by aspartate aminotransferase: aspC; histidinol-phosphate aminotransferase: hisC.
L-Ornithine <=> D-Ornithine (R00672, EC 5.1.1.10). Catalysed by amino-acid racemase: CJM1_0084.
L-Arogenate <=> L-Phenylalanine. L-Arogenate <=> L-Phenylalanine + H2O + CO2 (R00691, EC 4.2.1.51). Catalysed by chorismate mutase / prephenate dehydratase: pheA.
D-Glucose 1-phosphate <=> D-Glucose 6-phosphate (R08639, EC 5.4.2.2). Catalysed by phosphomannomutase / phosphoglucomutase: algC.
Thiosulfate <=> Tetrathionate. 2 Thiosulfate + 2 Ferricytochrome c <=> Tetrathionate + 2 Ferrocytochrome c (R00029, EC 1.8.2.2). Catalysed by thiosulfate dehydrogenase: CJM1_0842.
Ubiquinone + NADH + H+ => Ubiquinol + NAD+. Ubiquinone + NADH + H+ + 4 H+ <=> Ubiquinol + NAD+ + 4 H+ (R11945, EC 7.1.1.2). Catalysed by NADH-quinone oxidoreductase subunit A: nuoA (CJM1_1515); NADH-quinone oxidoreductase subunit B: nuoB (CJM1_1514); NADH-quinone oxidoreductase subunit C: nuoC (CJM1_1513); NADH-quinone oxidoreductase subunit D: nuoD (CJM1_1512); NADH-quinone oxidoreductase subunit E: CJM1_1511; NADH-quinone oxidoreductase subunit F: CJM1_1510; NADH-quinone oxidoreductase subunit G: nuoG (CJM1_1509); NADH-quinone oxidoreductase subunit H: nuoH (CJM1_1508); NADH-quinone oxidoreductase subunit I: nuoI (CJM1_1507); NADH-quinone oxidoreductase subunit J: nuoJ (CJM1_1506); NADH-quinone oxidoreductase subunit K: nuoK (CJM1_1505); NADH-quinone oxidoreductase subunit L: nuoL (CJM1_1504); NADH-quinone oxidoreductase subunit M: nuoM (CJM1_1503); NADH-quinone oxidoreductase subunit N: nuoN (CJM1_1502).
D-Ribose 5-phosphate <=> 5-Phospho-alpha-D-ribose 1-diphosphate. ATP + D-Ribose 5-phosphate <=> AMP + 5-Phospho-alpha-D-ribose 1-diphosphate (R01049, EC 2.7.6.1). Catalysed by ribose-phosphate pyrophosphokinase: prs (CJM1_0882).
Malonyl-[acyl-carrier protein] + Hexadecanoyl-[acp] <=> 3-Oxostearoyl-[acp]. Hexadecanoyl-[acp] + Malonyl-[acyl-carrier protein] <=> 3-Oxostearoyl-[acp] + Acyl-carrier protein + CO2 (R07762, EC 2.3.1.179). Catalysed by 3-oxoacyl-[acyl-carrier-protein] synthase II: fabF.
3-Oxostearoyl-[acp] <=> (3R)-3-Hydroxyoctadecanoyl-[acyl-carrier protein]. 3-Oxostearoyl-[acp] + NADPH + H+ <=> (3R)-3-Hydroxyoctadecanoyl-[acyl-carrier protein] + NADP+ (R07763, EC 1.1.1.100). Catalysed by 3-oxoacyl-[acyl-carrier protein] reductase: fabG.
(3R)-3-Hydroxyoctadecanoyl-[acyl-carrier protein] <=> (2E)-Octadecenoyl-[acp]. (3R)-3-Hydroxyoctadecanoyl-[acyl-carrier protein] <=> (2E)-Octadecenoyl-[acp] + H2O (R07764, EC 2.3.1.-, 4.2.1.-). Catalysed by 3-hydroxyacyl-[acyl-carrier-protein] dehydratase: fabZ.
(2E)-Octadecenoyl-[acp] <=> Octadecanoyl-[acyl-carrier protein]. (2E)-Octadecenoyl-[acp] + NADH + H+ <=> Octadecanoyl-[acyl-carrier protein] + NAD+ (R07765, EC 1.3.1.9). Catalysed by enoyl-[acyl-carrier protein] reductase I: fabI.
CoA <=> Acyl-carrier protein. CoA + Apo-[acyl-carrier protein] <=> Adenosine 3',5'-bisphosphate + Acyl-carrier protein (R01625, EC 2.7.8.7). Catalysed by holo-[acyl-carrier protein] synthase: acpS (CJM1_1366).
Propanoyl-CoA <=> Propanoyl phosphate. Propanoyl-CoA + Orthophosphate <=> Propanoyl phosphate + CoA (R00921, EC 2.3.1.8). Catalysed by phosphate acetyltransferase: pta.
Fumarate <=> L-Aspartate. L-Aspartate <=> Fumarate + Ammonia (R00490, EC 4.3.1.1). Catalysed by aspartate ammonia-lyase: aspA (CJM1_0086).
L-Glutamate <=> L-Glutamine. L-Glutamine + H2O <=> L-Glutamate + Ammonia (R00256, EC 3.5.1.2, 6.3.5.5). Catalysed by carbamoyl-phosphate synthase large subunit: carB; carbamoyl-phosphate synthase small subunit: carA; phosphoribosylformylglycinamidine synthase subunit PurQ / glutaminase: purQ.
L-Glutamate <=> D-Glutamate (R00260, EC 5.1.1.3). Catalysed by glutamate racemase: murI (CJM1_1594).
2-Oxoglutarate <=> L-Glutamate. 2 L-Glutamate + NADP+ <=> L-Glutamine + 2-Oxoglutarate + NADPH + H+ (R00114, EC 1.4.1.13). Catalysed by glutamate synthase (NADPH) large chain: gltA; glutamate synthase (NADPH) small chain: gltD.
L-Glutamate <=> (S)-1-Pyrroline-5-carboxylate. (S)-1-Pyrroline-5-carboxylate + NAD+ + 2 H2O <=> L-Glutamate + NADH + H+ (R00707, EC 1.2.1.88). Catalysed by RHH-type transcriptional regulator, proline utilization regulon repressor / proline dehydrogenase / delta 1-pyrroline-5-carboxylate dehydrogenase: putA.
(4R)-4-Hydroxy-2-oxoglutarate <=> L-erythro-4-Hydroxyglutamate. L-erythro-4-Hydroxyglutamate + 2-Oxoglutarate <=> (4R)-4-Hydroxy-2-oxoglutarate + L-Glutamate (R05052, EC 2.6.1.1). Catalysed by aspartate aminotransferase: aspC.
L-erythro-4-Hydroxyglutamate <=> L-1-Pyrroline-3-hydroxy-5-carboxylate. L-1-Pyrroline-3-hydroxy-5-carboxylate + NAD+ + 2 H2O <=> L-erythro-4-Hydroxyglutamate + NADH + H+ (R04444, EC 1.2.1.88). Catalysed by RHH-type transcriptional regulator, proline utilization regulon repressor / proline dehydrogenase / delta 1-pyrroline-5-carboxylate dehydrogenase: putA.
L-erythro-4-Hydroxyglutamate <=> L-1-Pyrroline-3-hydroxy-5-carboxylate. L-1-Pyrroline-3-hydroxy-5-carboxylate + NADP+ + 2 H2O <=> L-erythro-4-Hydroxyglutamate + NADPH + H+ (R04445, EC 1.2.1.88). Catalysed by RHH-type transcriptional regulator, proline utilization regulon repressor / proline dehydrogenase / delta 1-pyrroline-5-carboxylate dehydrogenase: putA.
L-erythro-4-Hydroxyglutamate <=> L-4-Hydroxyglutamate semialdehyde. L-erythro-4-Hydroxyglutamate + NADH + H+ <=> L-4-Hydroxyglutamate semialdehyde + NAD+ + H2O (R05051, EC 1.2.1.88). Catalysed by RHH-type transcriptional regulator, proline utilization regulon repressor / proline dehydrogenase / delta 1-pyrroline-5-carboxylate dehydrogenase: putA.
Glyoxylate <=> Glycolate. Glycolate + Acceptor <=> Glyoxylate + Reduced acceptor (R00476, EC 1.1.99.14). Catalysed by glycolate dehydrogenase FAD-linked subunit: glcD; glycolate dehydrogenase iron-sulfur subunit: CJM1_0964.
alpha-Aminopropiononitrile <=> Alanine. alpha-Aminopropiononitrile + 2 H2O <=> Alanine + Ammonia (R03542, EC 3.5.5.1). Catalysed by nitrilase: CJM1_1034.
gamma-Amino-gamma-cyanobutanoate <=> Glutamate. gamma-Amino-gamma-cyanobutanoate + 2 H2O <=> Glutamate + Ammonia (R01887, EC 3.5.5.1). Catalysed by nitrilase: CJM1_1034.
Acetate <=> Acetyl adenylate. ATP + Acetate <=> Diphosphate + Acetyl adenylate (R00316, EC 6.2.1.1). Catalysed by acetyl-CoA synthetase: acsA.
Acetyl adenylate <=> Acetyl-CoA. Acetyl adenylate + CoA <=> AMP + Acetyl-CoA (R00236, EC 6.2.1.1). Catalysed by acetyl-CoA synthetase: acsA.
Pyruvate <=> (S)-Lactate. (S)-Lactate + NAD+ <=> Pyruvate + NADH + H+ (R00703, EC 1.1.1.27). Catalysed by L-lactate dehydrogenase: ldh (CJM1_1149).
Pyruvate <=> L-Cysteine. L-Cysteine + H2O <=> Hydrogen sulfide + Pyruvate + Ammonia (R00782, EC 4.4.1.13). Catalysed by cysteine-S-conjugate beta-lyase: metC.
L-Cystine <=> Thiocysteine. L-Cystine + H2O <=> Pyruvate + Ammonia + Thiocysteine (R02408, EC 4.4.1.13). Catalysed by cysteine-S-conjugate beta-lyase: metC.
L-Cysteate <=> 3-Sulfopyruvate. L-Cysteate + 2-Oxoglutarate <=> 3-Sulfopyruvate + L-Glutamate (R02433, EC 2.6.1.1). Catalysed by aspartate aminotransferase: aspC.
D-Alanine <=> D-Alanyl-D-alanine. ATP + 2 D-Alanine <=> ADP + Orthophosphate + D-Alanyl-D-alanine (R01150, EC 6.3.2.4). Catalysed by D-alanine-D-alanine ligase: ddl (CJM1_0774).
L-Cysteine <=> D-Cysteine (R00903, EC 5.1.1.10). Catalysed by amino-acid racemase: CJM1_0084.
3-Sulfinylpyruvate <=> 3-Sulfino-L-alanine. 3-Sulfino-L-alanine + 2-Oxoglutarate <=> 3-Sulfinylpyruvate + L-Glutamate (R02619, EC 2.6.1.1). Catalysed by aspartate aminotransferase: aspC.
L-Cysteine + [Enzyme]-cysteine <=> [Enzyme]-S-sulfanylcysteine. [Enzyme]-cysteine + L-Cysteine <=> [Enzyme]-S-sulfanylcysteine + L-Alanine (R07460, EC 2.8.1.7). Catalysed by cysteine desulfurase: iscS (CJM1_0223).
Mercaptopyruvate <=> L-Cysteine. L-Cysteine + 2-Oxoglutarate <=> Mercaptopyruvate + Glutamate (R00896, EC 2.6.1.1). Catalysed by aspartate aminotransferase: aspC.
Phosphoenolpyruvate <=> Pyruvate. Nucleoside triphosphate + Pyruvate <=> NDP + Phosphoenolpyruvate (R02320, EC 2.7.1.40). Catalysed by pyruvate kinase: pyk.
D-Glutamate <=> D-Glutamine. D-Glutamine + H2O <=> D-Glutamate + Ammonia (R01579, EC 3.5.1.2). Catalysed by phosphoribosylformylglycinamidine synthase subunit PurQ / glutaminase: purQ.
L-Glutamine <=> D-Glutamine (R00579, EC 5.1.1.10). Catalysed by amino-acid racemase: CJM1_0084.
(9Z,12Z,15Z)-Octadecatrienoic acid <=> Phosphatidylcholine. Phosphatidylcholine + H2O <=> 1-Acyl-sn-glycero-3-phosphocholine + (9Z,12Z,15Z)-Octadecatrienoic acid (R07859, EC 3.1.1.4). Catalysed by phospholipase A1/A2: pldA (CJM1_1309).
(9Z,12Z,15Z)-Octadecatrienoic acid <=> Phosphatidylcholine. Phosphatidylcholine + H2O <=> 2-Acyl-sn-glycero-3-phosphocholine + (9Z,12Z,15Z)-Octadecatrienoic acid (R07860, EC 3.1.1.32). Catalysed by phospholipase A1/A2: pldA.
Itaconate <=> Itaconyl-CoA. ATP + Itaconate + CoA <=> ADP + Orthophosphate + Itaconyl-CoA (R02404, EC 6.2.1.5). Catalysed by succinyl-CoA synthetase alpha subunit: sucD; succinyl-CoA synthetase beta subunit: sucC.
GTP <=> Guanosine 3'-diphosphate 5'-triphosphate. ATP + GTP <=> AMP + Guanosine 3'-diphosphate 5'-triphosphate (R00429, EC 2.7.6.5). Catalysed by GTP diphosphokinase / guanosine-3',5'-bis(diphosphate) 3'-diphosphatase: spoT (CJM1_1253).
Guanosine 3'-diphosphate 5'-triphosphate <=> Guanosine 3',5'-bis(diphosphate). Guanosine 3'-diphosphate 5'-triphosphate + H2O <=> Guanosine 3',5'-bis(diphosphate) + Orthophosphate (R03409, EC 3.6.1.11, 3.6.1.40). Catalysed by exopolyphosphatase / guanosine-5'-triphosphate,3'-diphosphate pyrophosphatase: gppA (CJM1_0332), CJM1_1219.
Guanosine 3',5'-bis(diphosphate) <=> GDP. Guanosine 3',5'-bis(diphosphate) + H2O <=> GDP + Diphosphate (R00336, EC 3.1.7.2). Catalysed by GTP diphosphokinase / guanosine-3',5'-bis(diphosphate) 3'-diphosphatase: spoT.
GDP <=> GTP. GTP + Pyruvate <=> GDP + Phosphoenolpyruvate (R00430, EC 2.7.1.40). Catalysed by pyruvate kinase: pyk.
3',5'-Cyclic GMP <=> GMP. 3',5'-Cyclic GMP + H2O <=> GMP (R01234, EC 3.1.4.17). Catalysed by 3',5'-cyclic-nucleotide phosphodiesterase: CJM1_0846.
Guanine <=> GMP. GMP + Diphosphate <=> Guanine + 5-Phospho-alpha-D-ribose 1-diphosphate (R01229, EC 2.4.2.22). Catalysed by xanthine phosphoribosyltransferase: CJM1_1330.
Xanthine <=> Xanthosine 5'-phosphate. Xanthosine 5'-phosphate + Diphosphate <=> Xanthine + 5-Phospho-alpha-D-ribose 1-diphosphate (R02142, EC 2.4.2.22). Catalysed by xanthine phosphoribosyltransferase: CJM1_1330.
Xanthosine 5'-phosphate <=> Xanthosine. Xanthosine 5'-phosphate + H2O <=> Xanthosine + Orthophosphate (R02719, EC 3.1.3.5). Catalysed by 5'/3'-nucleotidase: surE.
dGTP <=> dGMP. dGTP + H2O <=> dGMP + Diphosphate (R01855, EC 3.6.1.-). Catalysed by XTP/dITP diphosphohydrolase: CJM1_1336.
Deoxyguanosine <=> dGMP. dGMP + H2O <=> Deoxyguanosine + Orthophosphate (R01968, EC 3.1.3.5). Catalysed by 5'/3'-nucleotidase: surE.
Tetrahydrofolate <=> 10-Formyltetrahydrofolate. 10-Formyltetrahydrofolate + H2O <=> Formate + Tetrahydrofolate (R00944, EC 3.5.1.10). Catalysed by formyltetrahydrofolate deformylase: purU (CJM1_0766).
Folinic acid <=> 5,10-Methenyltetrahydrofolate. ATP + Folinic acid + H+ <=> ADP + Orthophosphate + 5,10-Methenyltetrahydrofolate (R02301, EC 6.3.3.2). Catalysed by 5-formyltetrahydrofolate cyclo-ligase: CJM1_1189.
Tetrahydrofolate <=> 10-Formyltetrahydrofolate. L-Methionyl-tRNA + 10-Formyltetrahydrofolate <=> Tetrahydrofolate + N-Formylmethionyl-tRNA (R03940, EC 2.1.2.9). Catalysed by methionyl-tRNA formyltransferase: fmt (CJM1_0097), CJM1_1118.
Tetrahydrofolate <=> 5,10-Methenyltetrahydrofolate. 5'-Phosphoribosylglycinamide + 5,10-Methenyltetrahydrofolate + H2O <=> 5'-Phosphoribosyl-N-formylglycinamide + Tetrahydrofolate (R04326, EC 2.1.2.2). Catalysed by phosphoribosylglycinamide formyltransferase 1: purN.
Adenylyl sulfate <=> P1,P4-Bis(5'-adenosyl)tetraphosphate. Adenylyl sulfate + ATP <=> Sulfate + P1,P4-Bis(5'-adenosyl)tetraphosphate (R01618, EC 2.7.7.53). Catalysed by ATP adenylyltransferase: CJM1_0475.
Adenosine <=> Adenine. Adenosine + Orthophosphate <=> Adenine + alpha-D-Ribose 1-phosphate (R01561, EC 2.4.2.1). Catalysed by purine-nucleoside/S-methyl-5'-thioadenosine phosphorylase / adenosine deaminase: CJM1_1198.
AMP <=> Adenine. AMP + Diphosphate <=> Adenine + 5-Phospho-alpha-D-ribose 1-diphosphate (R00190, EC 2.4.2.7). Catalysed by adenine phosphoribosyltransferase: apt (CJM1_0891).
P1,P4-Bis(5'-adenosyl)tetraphosphate <=> ADP. ADP + ATP <=> Orthophosphate + P1,P4-Bis(5'-adenosyl)tetraphosphate (R00126, EC 2.7.7.53). Catalysed by ATP adenylyltransferase: CJM1_0475.
3',5'-Cyclic AMP <=> AMP. 3',5'-Cyclic AMP + H2O <=> AMP (R00191, EC 3.1.4.17, 3.1.4.53). Catalysed by 3',5'-cyclic-AMP phosphodiesterase: CJM1_1637; 3',5'-cyclic-nucleotide phosphodiesterase: CJM1_0846.
dATP <=> dADP. dATP + Pyruvate <=> dADP + Phosphoenolpyruvate (R01138, EC 2.7.1.40). Catalysed by pyruvate kinase: pyk.
dADP <=> dAMP. ATP + dAMP <=> ADP + dADP (R01547, EC 2.7.4.3). Catalysed by adenylate kinase: adk.
dAMP <=> Deoxyadenosine. dAMP + H2O <=> Deoxyadenosine + Orthophosphate (R02088, EC 3.1.3.5). Catalysed by 5'/3'-nucleotidase: surE.
Dimethyl sulfide <=> Dimethyl sulfoxide. Dimethyl sulfide + Menaquinone + H2O <=> Dimethyl sulfoxide + Menaquinol (R09501, EC 1.8.5.3). Catalysed by anaerobic dimethyl sulfoxide reductase subunit A: dmsA (CJM1_1521); anaerobic dimethyl sulfoxide reductase subunit B: dmsB (CJM1_1522).
1-(5'-Phosphoribosyl)-5-amino-4-imidazolecarboxamide <=> 5-Amino-4-imidazolecarboxyamide. 1-(5'-Phosphoribosyl)-5-amino-4-imidazolecarboxamide + Diphosphate <=> 5-Amino-4-imidazolecarboxyamide + 5-Phospho-alpha-D-ribose 1-diphosphate (R04378, EC 2.4.2.7). Catalysed by adenine phosphoribosyltransferase: apt.
Dimethylallyl diphosphate <=> tRNA containing 6-isopentenyladenosine. Dimethylallyl diphosphate + tRNA adenine <=> Diphosphate + tRNA containing 6-isopentenyladenosine (R01122, EC 2.5.1.75). Catalysed by tRNA dimethylallyltransferase: miaA (CJM1_0167).
D-Fructose 1-phosphate <=> Glycerone phosphate. D-Fructose 1-phosphate <=> Glycerone phosphate + D-Glyceraldehyde (R02568, EC 4.1.2.13). Catalysed by fructose-bisphosphate aldolase, class II: fba.
CTP <=> CMP. CTP + H2O <=> CMP + Diphosphate (R00515, EC 3.6.1.-). Catalysed by nucleoside triphosphate pyrophosphatase: maf (CJM1_0485).

This pathway is Metabolic pathways - Campylobacter jejuni subsp. jejuni M1.
KEGG pathway cjm01100
